Nitrogen metabolism in Clostridium cellobioparum DSM 1351 = ATCC 15832
Subsystem of AGORA 1.03 Clostridium cellobioparum DSM 1351 = ATCC 15832, a genome-scale metabolic model of Clostridium cellobioparum DSM 1351 = ATCC 15832. It holds 3 reactions and 7 genes.

reaction | equation | compartment | EC | gene rule | PMID
Nitrogenase | 16 ATP + 8 Reduced ferredoxin + 16 H2O + 2 Nitrogen => 16 ADP + 8 Oxidized ferredoxin + 2 Hydrogen + 12 H+ + 4 Ammonium + 16 phosphate | cytosol | - | (g.240320.CDS.2383 or g.240320.CDS.4745 or g.240320.CDS.1161) or g.240320.CDS.4556 or g.240320.CDS.4108 | -
Nitrate reductase (Ubiquinol-8) | 2 H+ [cytosol] + Nitrate [cytosol] + Ubiquinol-8 [cytosol] => H2O [cytosol] + 2 H+ [extracellular space] + Nitrite [cytosol] + Ubiquinone-8 [cytosol] | several | - | unknown genes and g.240320.CDS.3775 | -
nitrate reductase NADPH | H+ + NADPH + Nitrate => H2O + NADP+ + Nitrite | cytosol | - | g.240320.CDS.460 | -

Genes: g.240320.CDS.2383, g.240320.CDS.4745, g.240320.CDS.1161, g.240320.CDS.4556, g.240320.CDS.4108, g.240320.CDS.3775, g.240320.CDS.460